Pathway: Riboflavin metabolism - Chryseobacterium sp. PCH239
KEGG pathway chrh00740
Organism: Chryseobacterium sp. PCH239 (Prokaryotes > Bacteria > Bacteroidota > Chryseobacterium)
Genes are placed on KEGG's reference pathway by orthology. The organism may not use every step.
Class: Metabolism > Metabolism of cofactors and vitamins

Riboflavin biosynthesis, plants and bacteria, GTP => riboflavin/FMN/FAD (module M00125, partly present)
(1) GTP => 2,5-Diamino-6-(5-phospho-D-ribosylamino)pyrimidin-4(3H)-one. GTP + 4 H2O <=> Formate + 2,5-Diamino-6-(5-phospho-D-ribosylamino)pyrimidin-4(3H)-one + 2 Orthophosphate (R00425, EC 3.5.4.25). Catalysed by GTP cyclohydrolase II: ribA (KBP46_04115), ribA (KBP46_12045), ribA (KBP46_23225); 3,4-dihydroxy 2-butanone 4-phosphate synthase / GTP cyclohydrolase II: ribB (KBP46_19085).
(2) 2,5-Diamino-6-(5-phospho-D-ribosylamino)pyrimidin-4(3H)-one => 5-Amino-6-(5'-phosphoribosylamino)uracil. 2,5-Diamino-6-(5-phospho-D-ribosylamino)pyrimidin-4(3H)-one + H2O <=> 5-Amino-6-(5'-phosphoribosylamino)uracil + Ammonia (R03459, EC 3.5.4.26). Catalysed by diaminohydroxyphosphoribosylaminopyrimidine deaminase / 5-amino-6-(5-phosphoribosylamino)uracil reductase: ribD (KBP46_11105).
(3) 5-Amino-6-(5'-phosphoribosylamino)uracil => 5-Amino-6-(5'-phospho-D-ribitylamino)uracil. 5-Amino-6-(5'-phospho-D-ribitylamino)uracil + NADP+ <=> 5-Amino-6-(5'-phosphoribosylamino)uracil + NADPH + H+ (R03458, EC 1.1.1.193). Catalysed by diaminohydroxyphosphoribosylaminopyrimidine deaminase / 5-amino-6-(5-phosphoribosylamino)uracil reductase: ribD.
(4) 5-Amino-6-(5'-phospho-D-ribitylamino)uracil => 5-Amino-6-(1-D-ribitylamino)uracil. Reaction R07280. No gene is listed for this step.
(5) New starting compound: D-Ribulose 5-phosphate => L-3,4-Dihydroxybutan-2-one 4-phosphate. D-Ribulose 5-phosphate <=> L-3,4-Dihydroxybutan-2-one 4-phosphate + Formate (R07281, EC 4.1.99.12). Catalysed by 3,4-dihydroxy 2-butanone 4-phosphate synthase: ribB (KBP46_18260); 3,4-dihydroxy 2-butanone 4-phosphate synthase / GTP cyclohydrolase II: ribB.
(6) 5-Amino-6-(1-D-ribitylamino)uracil + L-3,4-Dihydroxybutan-2-one 4-phosphate => 6,7-Dimethyl-8-(D-ribityl)lumazine. 5-Amino-6-(1-D-ribitylamino)uracil + L-3,4-Dihydroxybutan-2-one 4-phosphate <=> 6,7-Dimethyl-8-(D-ribityl)lumazine + 2 H2O + Orthophosphate (R04457, EC 2.5.1.78). Catalysed by 6,7-dimethyl-8-ribityllumazine synthase: KBP46_14200.
(7) 6,7-Dimethyl-8-(D-ribityl)lumazine => Riboflavin. 2 6,7-Dimethyl-8-(D-ribityl)lumazine <=> Riboflavin + 5-Amino-6-(1-D-ribitylamino)uracil (R00066, EC 2.5.1.9). Catalysed by riboflavin synthase: KBP46_17485.
(8) Riboflavin => FMN. ATP + Riboflavin <=> ADP + FMN (R00549, EC 2.7.1.26). Catalysed by riboflavin kinase / FMN adenylyltransferase: KBP46_02410.
(9) FMN => FAD. ATP + FMN <=> Diphosphate + FAD (R00161, EC 2.7.7.2). Catalysed by riboflavin kinase / FMN adenylyltransferase: KBP46_02410.
